A KEGG organism pathway
Organism: Acinetobacter chinensis (Prokaryotes > Bacteria > other Gammaproteobacteria > Acinetobacter)
Genes are placed on KEGG's reference pathway by orthology. The organism may not use every step.

## Reaction sequence 1
(1) ADP => dADP. dADP + Thioredoxin disulfide + H2O <=> Thioredoxin + ADP (R02017, EC 1.17.4.1). Catalysed by ribonucleoside-diphosphate reductase alpha chain: CDG60_05075; ribonucleoside-diphosphate reductase beta chain: CDG60_05065.
(2) dADP <=> dATP. ATP + dADP <=> ADP + dATP (R01137, EC 2.7.4.6). Catalysed by nucleoside-diphosphate kinase: CDG60_15170.
(3) New starting compound: GDP => dGDP. dGDP + Thioredoxin disulfide + H2O <=> GDP + Thioredoxin (R02019, EC 1.17.4.1). Catalysed by ribonucleoside-diphosphate reductase alpha chain: CDG60_05075; ribonucleoside-diphosphate reductase beta chain: CDG60_05065.
(4) dGDP <=> dGTP. ATP + dGDP <=> ADP + dGTP (R01857, EC 2.7.4.6). Catalysed by nucleoside-diphosphate kinase: CDG60_15170.
(5) New starting compound: CDP => dCDP. dCDP + Thioredoxin disulfide + H2O <=> Thioredoxin + CDP (R02024, EC 1.17.4.1). Catalysed by ribonucleoside-diphosphate reductase alpha chain: CDG60_05075; ribonucleoside-diphosphate reductase beta chain: CDG60_05065.
(6) dCDP <=> dCTP. ATP + dCDP <=> ADP + dCTP (R02326, EC 2.7.4.6). Catalysed by nucleoside-diphosphate kinase: CDG60_15170.
(7) New starting compound: UDP <=> dUDP. dUDP + Thioredoxin disulfide + H2O <=> Thioredoxin + UDP (R02018, EC 1.17.4.1). Catalysed by ribonucleoside-diphosphate reductase alpha chain: CDG60_05075; ribonucleoside-diphosphate reductase beta chain: CDG60_05065.
(8) dUDP <=> dUTP. ATP + dUDP <=> ADP + dUTP (R02331, EC 2.7.4.6). Catalysed by nucleoside-diphosphate kinase: CDG60_15170.

## Reaction sequence 2
(1) UDP <=> dUDP. Reaction R02018 (CDG60_05075, CDG60_05065), as in step 7 of reaction sequence 1.
(2) dUDP <=> dUTP. Reaction R02331 (CDG60_15170), as in step 8 of reaction sequence 1.
(3) dUTP => dUMP. dUTP + H2O <=> dUMP + Diphosphate (R02100, EC 3.6.1.23). Catalysed by dUTP diphosphatase: CDG60_04630.
(4) dUMP => dTMP. dUMP + 5,10-Methylenetetrahydrofolate <=> Dihydrofolate + dTMP (R02101, EC 2.1.1.45). Catalysed by thymidylate synthase: thyA (CDG60_15710).
(5) dTMP => dTDP. ATP + dTMP <=> ADP + dTDP (R02094, EC 2.7.4.9). Catalysed by dTMP kinase: CDG60_06875.
(6) dTDP <=> dTTP. ATP + dTDP <=> ADP + dTTP (R02093, EC 2.7.4.6). Catalysed by nucleoside-diphosphate kinase: CDG60_15170.

## Reaction sequence 3
(1) IMP => Xanthosine 5'-phosphate. IMP + NAD+ + H2O <=> Xanthosine 5'-phosphate + NADH + H+ (R01130, EC 1.1.1.205). Catalysed by IMP dehydrogenase: CDG60_17320.
(2) Xanthosine 5'-phosphate => GMP. ATP + Xanthosine 5'-phosphate + Ammonia <=> AMP + Diphosphate + GMP (R01230, EC 6.3.5.2). Catalysed by GMP synthase (glutamine-hydrolysing): CDG60_01415, CDG60_10575. Alternatively: ATP + Xanthosine 5'-phosphate + L-Glutamine + H2O <=> AMP + Diphosphate + GMP + L-Glutamate (R01231, EC 6.3.5.2). Catalysed by GMP synthase (glutamine-hydrolysing): CDG60_01415, CDG60_10575.
(3) GMP <=> GDP. ATP + GMP <=> ADP + GDP (R00332, EC 2.7.4.8). Catalysed by guanylate kinase: CDG60_16545.
(4) GDP <=> GTP. ATP + GDP <=> ADP + GTP (R00330, EC 2.7.4.6). Catalysed by nucleoside-diphosphate kinase: CDG60_15170.

## Reaction sequence 4
(1) UMP <=> UDP. ATP + UMP <=> ADP + UDP (R00158, EC 2.7.4.22). Catalysed by uridylate kinase: CDG60_10240.
(2) UDP <=> UTP. ATP + UDP <=> ADP + UTP (R00156, EC 2.7.4.6). Catalysed by nucleoside-diphosphate kinase: CDG60_15170.
(3) UTP => CTP. ATP + UTP + Ammonia <=> ADP + Orthophosphate + CTP (R00571, EC 6.3.4.2). Catalysed by CTP synthase: CDG60_08120. Alternatively: ATP + UTP + L-Glutamine + H2O <=> ADP + Orthophosphate + CTP + L-Glutamate (R00573, EC 6.3.4.2). Catalysed by CTP synthase: CDG60_08120.
(4) CTP <=> CDP. ATP + CDP <=> ADP + CTP (R00570, EC 2.7.4.6). Catalysed by nucleoside-diphosphate kinase: CDG60_15170.

## Reaction sequence 5
(1) IMP => N6-(1,2-Dicarboxyethyl)-AMP. GTP + IMP + L-Aspartate <=> GDP + Orthophosphate + N6-(1,2-Dicarboxyethyl)-AMP (R01135, EC 6.3.4.4). Catalysed by adenylosuccinate synthase: CDG60_10980.
(2) N6-(1,2-Dicarboxyethyl)-AMP => AMP. N6-(1,2-Dicarboxyethyl)-AMP <=> Fumarate + AMP (R01083, EC 4.3.2.2). Catalysed by adenylosuccinate lyase: CDG60_07145.
(3) AMP <=> ADP. ATP + AMP <=> 2 ADP (R00127, EC 2.7.4.3). Catalysed by adenylate kinase: CDG60_12730.
(4) ADP <=> ATP. ATP + NDP <=> ADP + Nucleoside triphosphate (R00331, EC 2.7.4.6). Catalysed by nucleoside-diphosphate kinase: CDG60_15170.

## Reaction sequence 6 (genes listed for only part of it)
(1) AMP => IMP. Reaction R00181. No gene is listed for this step.
(2) IMP => Inosine. IMP + H2O <=> Inosine + Orthophosphate (R01126, EC 3.1.3.5, 3.1.3.-). Catalysed by 5'/3'-nucleotidase: surE (CDG60_07200); 5'-nucleotidase / UDP-sugar diphosphatase: CDG60_00840; GMP/IMP 5'-nucleotidase: CDG60_10160.
(3) From the substrate of step 1: AMP => Adenosine. AMP + H2O <=> Adenosine + Orthophosphate (R00183, EC 3.1.3.5). Catalysed by 5'/3'-nucleotidase: surE; 5'-nucleotidase / UDP-sugar diphosphatase: CDG60_00840.
(4) Adenosine => Inosine. Adenosine + H2O <=> Inosine + Ammonia (R01560, EC 3.5.4.4). Catalysed by purine-nucleoside/S-methyl-5'-thioadenosine phosphorylase / adenosine deaminase: pgeF (CDG60_05475).
(5) Inosine <=> Hypoxanthine. Inosine + Orthophosphate <=> Hypoxanthine + alpha-D-Ribose 1-phosphate (R01863, EC 2.4.2.1). Catalysed by purine-nucleoside/S-methyl-5'-thioadenosine phosphorylase / adenosine deaminase: pgeF; purine/pyrimidine-nucleoside phosphorylase: CDG60_02470, CDG60_07980.
(6) Hypoxanthine => Xanthine. Reaction R01768 or R01769. No gene is listed for this step.
(7) Xanthine => Urate. Reaction R02103 or R02107. No gene is listed for this step.

## Reaction sequence 7 (genes listed for only part of it)
(1) GMP => Guanosine. GMP + H2O <=> Guanosine + Orthophosphate (R01227, EC 3.1.3.5, 3.1.3.-). Catalysed by 5'/3'-nucleotidase: surE; 5'-nucleotidase / UDP-sugar diphosphatase: CDG60_00840; GMP/IMP 5'-nucleotidase: CDG60_10160.
(2) Guanosine <=> Guanine. Guanosine + Orthophosphate <=> Guanine + alpha-D-Ribose 1-phosphate (R02147, EC 2.4.2.1). Catalysed by purine-nucleoside/S-methyl-5'-thioadenosine phosphorylase / adenosine deaminase: pgeF; purine/pyrimidine-nucleoside phosphorylase: CDG60_02470, CDG60_07980.
(3) Guanine => Xanthine. Guanine + H2O <=> Xanthine + Ammonia (R01676, EC 3.5.4.3). Catalysed by guanine deaminase: CDG60_04940, guaD (CDG60_18065).
(4) Xanthine => Urate. Reaction R02103 or R02107. No gene is listed for this step.

## Further reactions
- Adenine <=> AMP. AMP + Diphosphate <=> Adenine + 5-Phospho-alpha-D-ribose 1-diphosphate (R00190, EC 2.4.2.7). Catalysed by adenine phosphoribosyltransferase: CDG60_13190.
- Adenine => Hypoxanthine. Adenine + H2O <=> Hypoxanthine + Ammonia (R01244, EC 3.5.4.2). Catalysed by adenine deaminase: CDG60_11080.
- Hypoxanthine => IMP. IMP + Diphosphate <=> Hypoxanthine + 5-Phospho-alpha-D-ribose 1-diphosphate (R01132, EC 2.4.2.8). Catalysed by hypoxanthine phosphoribosyltransferase: hpt (CDG60_18070).
- dGTP => Deoxyguanosine. dGTP + H2O <=> Deoxyguanosine + Triphosphate (R01856, EC 3.1.5.1). Catalysed by dGTPase: CDG60_06715.
- dGMP => Deoxyguanosine. dGMP + H2O <=> Deoxyguanosine + Orthophosphate (R01968, EC 3.1.3.5). Catalysed by 5'/3'-nucleotidase: surE; 5'-nucleotidase / UDP-sugar diphosphatase: CDG60_00840.
- Guanine => GMP. GMP + Diphosphate <=> Guanine + 5-Phospho-alpha-D-ribose 1-diphosphate (R01229, EC 2.4.2.22, 2.4.2.8). Catalysed by hypoxanthine phosphoribosyltransferase: hpt; xanthine phosphoribosyltransferase: CDG60_15535.
- dGMP <=> dGDP. ATP + dGMP <=> ADP + dGDP (R02090, EC 2.7.4.8). Catalysed by guanylate kinase: CDG60_16545.
- Uracil => UMP. UMP + Diphosphate <=> Uracil + 5-Phospho-alpha-D-ribose 1-diphosphate (R00966, EC 2.4.2.9). Catalysed by uracil phosphoribosyltransferase: CDG60_13815.
- UMP => Uridine. UMP + H2O <=> Uridine + Orthophosphate (R00963, EC 3.1.3.5). Catalysed by 5'/3'-nucleotidase: surE; 5'-nucleotidase / UDP-sugar diphosphatase: CDG60_00840.
- Uridine <=> Uracil. Uridine + Orthophosphate <=> Uracil + alpha-D-Ribose 1-phosphate (R01876, EC 2.4.2.2). Catalysed by purine/pyrimidine-nucleoside phosphorylase: CDG60_02470, CDG60_07980.
- CMP => Cytidine. CMP + H2O <=> Cytidine + Orthophosphate (R00511, EC 3.1.3.5). Catalysed by 5'/3'-nucleotidase: surE; 5'-nucleotidase / UDP-sugar diphosphatase: CDG60_00840.
- CMP <=> CDP. ATP + CMP <=> ADP + CDP (R00512, EC 2.7.4.25). Catalysed by CMP/dCMP kinase: CDG60_10295.
- Cytidine <=> Cytosine. Cytidine + Orthophosphate <=> Cytosine + alpha-D-Ribose 1-phosphate (R02296, EC 2.4.2.2). Catalysed by purine/pyrimidine-nucleoside phosphorylase: CDG60_02470, CDG60_07980.
- dUMP => dUDP. ATP + dUMP <=> ADP + dUDP (R02098, EC 2.7.4.9). Catalysed by dTMP kinase: CDG60_06875.
- dUMP => Deoxyuridine. dUMP + H2O <=> Deoxyuridine + Orthophosphate (R02102, EC 3.1.3.5). Catalysed by 5'/3'-nucleotidase: surE; 5'-nucleotidase / UDP-sugar diphosphatase: CDG60_00840.
- dCMP => Deoxycytidine. dCMP + H2O <=> Deoxycytidine + Orthophosphate (R01664, EC 3.1.3.5). Catalysed by 5'/3'-nucleotidase: surE; 5'-nucleotidase / UDP-sugar diphosphatase: CDG60_00840.
- dCMP <=> dCDP. ATP + dCMP <=> ADP + dCDP (R01665, EC 2.7.4.25). Catalysed by CMP/dCMP kinase: CDG60_10295.
- dCTP => dUTP. dCTP + H2O <=> dUTP + Ammonia (R02325, EC 3.5.4.13). Catalysed by dCTP deaminase: CDG60_13685.
- dTMP => Thymidine. dTMP + H2O <=> Thymidine + Orthophosphate (R01569, EC 3.1.3.5). Catalysed by 5'/3'-nucleotidase: surE; 5'-nucleotidase / UDP-sugar diphosphatase: CDG60_00840.
- Thymidine <=> Thymine. Thymidine + Orthophosphate <=> Thymine + 2-Deoxy-D-ribose 1-phosphate (R01570, EC 2.4.2.2). Catalysed by purine/pyrimidine-nucleoside phosphorylase: CDG60_02470, CDG60_07980.
- dTTP => dTMP. dTTP + H2O <=> dTMP + Diphosphate (R11323, EC 3.6.1.9, 3.6.1.-). Catalysed by nucleoside triphosphate diphosphatase: CDG60_15120; nucleoside triphosphate pyrophosphatase: CDG60_14010.
- Adenosine <=> Adenine. Adenosine + Orthophosphate <=> Adenine + alpha-D-Ribose 1-phosphate (R01561, EC 2.4.2.1). Catalysed by purine-nucleoside/S-methyl-5'-thioadenosine phosphorylase / adenosine deaminase: pgeF; purine/pyrimidine-nucleoside phosphorylase: CDG60_02470, CDG60_07980.
- Xanthine => Xanthosine 5'-phosphate. Xanthosine 5'-phosphate + Diphosphate <=> Xanthine + 5-Phospho-alpha-D-ribose 1-diphosphate (R02142, EC 2.4.2.22, 2.4.2.8). Catalysed by hypoxanthine phosphoribosyltransferase: hpt; xanthine phosphoribosyltransferase: CDG60_15535.
- Xanthosine 5'-phosphate => Xanthosine. Xanthosine 5'-phosphate + H2O <=> Xanthosine + Orthophosphate (R02719, EC 3.1.3.5). Catalysed by 5'/3'-nucleotidase: surE; 5'-nucleotidase / UDP-sugar diphosphatase: CDG60_00840.
- Xanthosine <=> Xanthine. Xanthosine + Orthophosphate <=> Xanthine + alpha-D-Ribose 1-phosphate (R02297, EC 2.4.2.1). Catalysed by purine/pyrimidine-nucleoside phosphorylase: CDG60_02470, CDG60_07980.
- ATP => AMP. ATP + H2O <=> AMP + Diphosphate (R00087, EC 3.6.1.9). Catalysed by nucleoside triphosphate diphosphatase: CDG60_15120.
- GTP => GMP. GTP + H2O <=> GMP + Diphosphate (R00426, EC 3.6.1.9). Catalysed by nucleoside triphosphate diphosphatase: CDG60_15120.
- UTP => UMP. UTP + H2O <=> UMP + Diphosphate (R00662, EC 3.6.1.9, 3.6.1.-). Catalysed by nucleoside triphosphate diphosphatase: CDG60_15120; nucleoside triphosphate pyrophosphatase: CDG60_14010.
- CTP => CMP. CTP + H2O <=> CMP + Diphosphate (R00515, EC 3.6.1.9, 3.6.1.-). Catalysed by nucleoside triphosphate diphosphatase: CDG60_15120; nucleoside triphosphate pyrophosphatase: CDG60_14010.
- XTP => Xanthosine 5'-phosphate. XTP + H2O <=> Xanthosine 5'-phosphate + Diphosphate (R02720, EC 3.6.1.66). Catalysed by XTP/dITP diphosphohydrolase: rdgB (CDG60_15655).
- dIDP <=> dITP. ATP + dIDP <=> ADP + dITP (R03530, EC 2.7.4.6). Catalysed by nucleoside-diphosphate kinase: CDG60_15170.
- dITP => 2'-Deoxyinosine 5'-phosphate. dITP + H2O <=> 2'-Deoxyinosine 5'-phosphate + Diphosphate (R03531, EC 3.6.1.66). Catalysed by XTP/dITP diphosphohydrolase: rdgB.
- 2'-Deoxyinosine 5'-phosphate => Deoxyinosine. 2'-Deoxyinosine 5'-phosphate + H2O <=> Deoxyinosine + Orthophosphate (R12958, EC 3.1.3.5). Catalysed by 5'/3'-nucleotidase: surE; 5'-nucleotidase / UDP-sugar diphosphatase: CDG60_00840.
- IDP <=> ITP. ATP + IDP <=> ADP + ITP (R00722, EC 2.7.4.6). Catalysed by nucleoside-diphosphate kinase: CDG60_15170.
- dAMP <=> dADP. ATP + dAMP <=> ADP + dADP (R01547, EC 2.7.4.3). Catalysed by adenylate kinase: CDG60_12730.
- dAMP => Deoxyadenosine. dAMP + H2O <=> Deoxyadenosine + Orthophosphate (R02088, EC 3.1.3.5). Catalysed by 5'/3'-nucleotidase: surE; 5'-nucleotidase / UDP-sugar diphosphatase: CDG60_00840.

Name of this pathway: Nucleotide metabolism - Acinetobacter chinensis
KEGG pathway achi01232
Class: Pathway map

## Modules complete in this genome
- Adenine ribonucleotide biosynthesis, IMP => ADP,ATP (M00049)
- Guanine ribonucleotide biosynthesis, IMP => GDP,GTP (M00050)
- Pyrimidine ribonucleotide biosynthesis, UMP => UDP/UTP,CDP/CTP (M00052)
- Deoxyribonucleotide biosynthesis, ADP/GDP/CDP/UDP => dATP/dGTP/dCTP/dUTP (M00053)
- Pyrimidine deoxyribonucleotide biosynthesis, UDP => dTTP (M00938)
